A KEGG organism pathway
Organism: Microbacterium sp. No. 7 (Prokaryotes > Bacteria > Actinomycetota > Microbacterium)
The steps and any description are KEGG's general ones. This genome's genes are matched to them by orthology.

[Reaction sequence 1 (genes listed for only part of it)]
1) Palmitoyl-CoA => trans-Hexadec-2-enoyl-CoA. Palmitoyl-CoA + FAD <=> trans-Hexadec-2-enoyl-CoA + FADH2 (R01279, EC 1.3.3.6, 1.3.8.7, 1.3.8.8). Catalysed by acyl-CoA oxidase: AOA12_21195; acyl-CoA dehydrogenase: AOA12_17680, AOA12_17935, AOA12_19120, AOA12_21080; long-chain-acyl-CoA dehydrogenase: AOA12_19020.
2) trans-Hexadec-2-enoyl-CoA <=> (S)-3-Hydroxyhexadecanoyl-CoA. (S)-3-Hydroxyhexadecanoyl-CoA <=> trans-Hexadec-2-enoyl-CoA + H2O (R04738, EC 4.2.1.17). Catalysed by enoyl-CoA hydratase: AOA12_02830, AOA12_17990, AOA12_19065; 3-hydroxyacyl-CoA dehydrogenase / enoyl-CoA hydratase / 3-hydroxybutyryl-CoA epimerase: AOA12_18075, AOA12_19025.
3) (S)-3-Hydroxyhexadecanoyl-CoA <=> 3-Oxopalmitoyl-CoA. (S)-3-Hydroxyhexadecanoyl-CoA + NAD+ <=> 3-Oxopalmitoyl-CoA + NADH + H+ (R04737, EC 1.1.1.35). Catalysed by 3-hydroxyacyl-CoA dehydrogenase / enoyl-CoA hydratase / 3-hydroxybutyryl-CoA epimerase: AOA12_18075, AOA12_19025.
4) 3-Oxopalmitoyl-CoA <=> Tetradecanoyl-CoA + Acetyl-CoA. Tetradecanoyl-CoA + Acetyl-CoA <=> CoA + 3-Oxopalmitoyl-CoA (R03991, EC 2.3.1.16). Catalysed by acetyl-CoA acyltransferase: AOA12_02360, AOA12_11130, AOA12_12550.
5) Tetradecanoyl-CoA => trans-Tetradec-2-enoyl-CoA. Tetradecanoyl-CoA + FAD <=> trans-Tetradec-2-enoyl-CoA + FADH2 (R03990, EC 1.3.3.6, 1.3.8.7, 1.3.8.8). Catalysed by acyl-CoA oxidase: AOA12_21195; acyl-CoA dehydrogenase: AOA12_17680, AOA12_17935, AOA12_19120, AOA12_21080; long-chain-acyl-CoA dehydrogenase: AOA12_19020.
6) trans-Tetradec-2-enoyl-CoA <=> (S)-3-Hydroxytetradecanoyl-CoA. (S)-3-Hydroxytetradecanoyl-CoA <=> trans-Tetradec-2-enoyl-CoA + H2O (R04740, EC 4.2.1.17). Catalysed by enoyl-CoA hydratase: AOA12_02830, AOA12_17990, AOA12_19065; 3-hydroxyacyl-CoA dehydrogenase / enoyl-CoA hydratase / 3-hydroxybutyryl-CoA epimerase: AOA12_18075, AOA12_19025.
7) (S)-3-Hydroxytetradecanoyl-CoA <=> 3-Oxotetradecanoyl-CoA. (S)-3-Hydroxytetradecanoyl-CoA + NAD+ <=> 3-Oxotetradecanoyl-CoA + NADH (R04739, EC 1.1.1.35). Catalysed by 3-hydroxyacyl-CoA dehydrogenase / enoyl-CoA hydratase / 3-hydroxybutyryl-CoA epimerase: AOA12_18075, AOA12_19025.
8) 3-Oxotetradecanoyl-CoA <=> Lauroyl-CoA + Acetyl-CoA. Lauroyl-CoA + Acetyl-CoA <=> CoA + 3-Oxotetradecanoyl-CoA (R03858, EC 2.3.1.16). Catalysed by acetyl-CoA acyltransferase: AOA12_02360, AOA12_11130, AOA12_12550.
9) Lauroyl-CoA => 2-trans-Dodecenoyl-CoA. Lauroyl-CoA + FAD <=> 2-trans-Dodecenoyl-CoA + FADH2 (R03857, EC 1.3.3.6, 1.3.8.7, 1.3.8.8). Catalysed by acyl-CoA oxidase: AOA12_21195; acyl-CoA dehydrogenase: AOA12_17680, AOA12_17935, AOA12_19120, AOA12_21080; long-chain-acyl-CoA dehydrogenase: AOA12_19020.
10) 2-trans-Dodecenoyl-CoA <=> (S)-3-Hydroxydodecanoyl-CoA. (S)-3-Hydroxydodecanoyl-CoA <=> 2-trans-Dodecenoyl-CoA + H2O (R04170, EC 4.2.1.17). Catalysed by enoyl-CoA hydratase: AOA12_02830, AOA12_17990, AOA12_19065; 3-hydroxyacyl-CoA dehydrogenase / enoyl-CoA hydratase / 3-hydroxybutyryl-CoA epimerase: AOA12_18075, AOA12_19025.
11) (S)-3-Hydroxydodecanoyl-CoA <=> 3-Oxododecanoyl-CoA. (S)-3-Hydroxydodecanoyl-CoA + NAD+ <=> 3-Oxododecanoyl-CoA + NADH + H+ (R04741, EC 1.1.1.35). Catalysed by 3-hydroxyacyl-CoA dehydrogenase / enoyl-CoA hydratase / 3-hydroxybutyryl-CoA epimerase: AOA12_18075, AOA12_19025.
12) 3-Oxododecanoyl-CoA <=> Decanoyl-CoA + Acetyl-CoA. Decanoyl-CoA + Acetyl-CoA <=> CoA + 3-Oxododecanoyl-CoA (R04742, EC 2.3.1.16). Catalysed by acetyl-CoA acyltransferase: AOA12_02360, AOA12_11130, AOA12_12550.
13) Decanoyl-CoA => trans-Dec-2-enoyl-CoA. Decanoyl-CoA + FAD <=> trans-Dec-2-enoyl-CoA + FADH2 (R04754, EC 1.3.3.6, 1.3.8.7, 1.3.8.8). Catalysed by acyl-CoA oxidase: AOA12_21195; acyl-CoA dehydrogenase: AOA12_17680, AOA12_17935, AOA12_19120, AOA12_21080; long-chain-acyl-CoA dehydrogenase: AOA12_19020.
14) trans-Dec-2-enoyl-CoA <=> (S)-Hydroxydecanoyl-CoA. (S)-Hydroxydecanoyl-CoA <=> trans-Dec-2-enoyl-CoA + H2O (R04744, EC 4.2.1.17). Catalysed by enoyl-CoA hydratase: AOA12_02830, AOA12_17990, AOA12_19065; 3-hydroxyacyl-CoA dehydrogenase / enoyl-CoA hydratase / 3-hydroxybutyryl-CoA epimerase: AOA12_18075, AOA12_19025.
15) (S)-Hydroxydecanoyl-CoA <=> 3-Oxodecanoyl-CoA. Reaction R04743. No gene is listed for this step.
16) 3-Oxodecanoyl-CoA <=> Octanoyl-CoA + Acetyl-CoA. Octanoyl-CoA + Acetyl-CoA <=> CoA + 3-Oxodecanoyl-CoA (R03778, EC 2.3.1.16). Catalysed by acetyl-CoA acyltransferase: AOA12_02360, AOA12_11130, AOA12_12550.
17) Octanoyl-CoA => trans-Oct-2-enoyl-CoA. Octanoyl-CoA + FAD <=> trans-Oct-2-enoyl-CoA + FADH2 (R03777, EC 1.3.3.6, 1.3.8.7, 1.3.8.8). Catalysed by acyl-CoA oxidase: AOA12_21195; acyl-CoA dehydrogenase: AOA12_17680, AOA12_17935, AOA12_19120, AOA12_21080; long-chain-acyl-CoA dehydrogenase: AOA12_19020.
18) trans-Oct-2-enoyl-CoA <=> (S)-3-Hydroxyoctanoyl-CoA. (S)-3-Hydroxyoctanoyl-CoA <=> trans-Oct-2-enoyl-CoA + H2O (R04746, EC 4.2.1.17). Catalysed by enoyl-CoA hydratase: AOA12_02830, AOA12_17990, AOA12_19065; 3-hydroxyacyl-CoA dehydrogenase / enoyl-CoA hydratase / 3-hydroxybutyryl-CoA epimerase: AOA12_18075, AOA12_19025.
19) (S)-3-Hydroxyoctanoyl-CoA <=> 3-Oxooctanoyl-CoA. (S)-3-Hydroxyoctanoyl-CoA + NAD+ <=> 3-Oxooctanoyl-CoA + NADH + H+ (R04745, EC 1.1.1.35). Catalysed by 3-hydroxyacyl-CoA dehydrogenase / enoyl-CoA hydratase / 3-hydroxybutyryl-CoA epimerase: AOA12_18075, AOA12_19025.
20) 3-Oxooctanoyl-CoA <=> Hexanoyl-CoA + Acetyl-CoA. Hexanoyl-CoA + Acetyl-CoA <=> CoA + 3-Oxooctanoyl-CoA (R04747, EC 2.3.1.16). Catalysed by acetyl-CoA acyltransferase: AOA12_02360, AOA12_11130, AOA12_12550.
21) Hexanoyl-CoA => trans-Hex-2-enoyl-CoA. Hexanoyl-CoA + FAD <=> trans-Hex-2-enoyl-CoA + FADH2 (R04751, EC 1.3.3.6, 1.3.8.7, 1.3.8.8). Catalysed by acyl-CoA oxidase: AOA12_21195; acyl-CoA dehydrogenase: AOA12_17680, AOA12_17935, AOA12_19120, AOA12_21080; long-chain-acyl-CoA dehydrogenase: AOA12_19020.
22) trans-Hex-2-enoyl-CoA <=> (S)-Hydroxyhexanoyl-CoA. (S)-Hydroxyhexanoyl-CoA <=> trans-Hex-2-enoyl-CoA + H2O (R04749, EC 4.2.1.17). Catalysed by enoyl-CoA hydratase: AOA12_02830, AOA12_17990, AOA12_19065; 3-hydroxyacyl-CoA dehydrogenase / enoyl-CoA hydratase / 3-hydroxybutyryl-CoA epimerase: AOA12_18075, AOA12_19025.
23) (S)-Hydroxyhexanoyl-CoA <=> 3-Oxohexanoyl-CoA. (S)-Hydroxyhexanoyl-CoA + NAD+ <=> 3-Oxohexanoyl-CoA + NADH + H+ (R04748, EC 1.1.1.35). Catalysed by 3-hydroxyacyl-CoA dehydrogenase / enoyl-CoA hydratase / 3-hydroxybutyryl-CoA epimerase: AOA12_18075, AOA12_19025.
24) 3-Oxohexanoyl-CoA <=> Butanoyl-CoA + Acetyl-CoA. Acetyl-CoA + Butanoyl-CoA <=> CoA + 3-Oxohexanoyl-CoA (R01177, EC 2.3.1.16, 2.3.1.9). Catalysed by acetyl-CoA C-acetyltransferase: AOA12_04735, AOA12_04965, AOA12_09035, AOA12_16455, AOA12_18080, AOA12_18225, AOA12_19030, AOA12_19055; acetyl-CoA acyltransferase: AOA12_02360, AOA12_11130, AOA12_12550.
25) Butanoyl-CoA <=> Crotonoyl-CoA. Butanoyl-CoA + FAD <=> FADH2 + Crotonoyl-CoA (R01175, EC 1.3.3.6, 1.3.8.7). Catalysed by acyl-CoA oxidase: AOA12_21195; acyl-CoA dehydrogenase: AOA12_17680, AOA12_17935, AOA12_19120, AOA12_21080.
26) Crotonoyl-CoA <=> (S)-3-Hydroxybutanoyl-CoA. (S)-3-Hydroxybutanoyl-CoA <=> Crotonoyl-CoA + H2O (R03026, EC 4.2.1.17). Catalysed by enoyl-CoA hydratase: AOA12_02830, AOA12_17990, AOA12_19065; 3-hydroxyacyl-CoA dehydrogenase / enoyl-CoA hydratase / 3-hydroxybutyryl-CoA epimerase: AOA12_18075, AOA12_19025.
27) (S)-3-Hydroxybutanoyl-CoA <=> Acetoacetyl-CoA. (S)-3-Hydroxybutanoyl-CoA + NAD+ <=> Acetoacetyl-CoA + NADH + H+ (R01975, EC 1.1.1.35). Catalysed by 3-hydroxyacyl-CoA dehydrogenase / enoyl-CoA hydratase / 3-hydroxybutyryl-CoA epimerase: AOA12_18075, AOA12_19025.
28) Acetoacetyl-CoA <=> Acetyl-CoA. 2 Acetyl-CoA <=> CoA + Acetoacetyl-CoA (R00238, EC 2.3.1.16, 2.3.1.9). Catalysed by acetyl-CoA C-acetyltransferase: AOA12_04735, AOA12_04965, AOA12_09035, AOA12_16455, AOA12_18080, AOA12_18225, AOA12_19030, AOA12_19055; acetyl-CoA acyltransferase: AOA12_02360, AOA12_11130, AOA12_12550.

[Reaction sequence 2 (genes listed for only part of it)]
1) Acetyl-CoA => Malonyl-CoA. ATP + Acetyl-CoA + HCO3- <=> ADP + Orthophosphate + Malonyl-CoA (R00742, EC 6.4.1.2). Catalysed by acetyl-CoA/propionyl-CoA/long-chain acyl-CoA carboxylase, biotin carboxylase, biotin carboxyl carrier protein: AOA12_05355, AOA12_13010.
2) Malonyl-CoA => Malonyl-[acyl-carrier protein]. Malonyl-CoA + Acyl-carrier protein <=> CoA + Malonyl-[acyl-carrier protein] (R01626, EC 2.3.1.39). Catalysed by [acyl-carrier-protein] S-malonyltransferase: AOA12_11390.
3) From the substrate of step 1: Acetyl-CoA => Acetyl-[acyl-carrier protein]. Reaction R01624. No gene is listed for this step.
4) Acetyl-[acyl-carrier protein] + Malonyl-[acyl-carrier protein] => Acetoacetyl-[acp]. Acetyl-[acyl-carrier protein] + Malonyl-[acyl-carrier protein] <=> Acetoacetyl-[acp] + CO2 + Acyl-carrier protein (R04355, EC 2.3.1.179). Catalysed by 3-oxoacyl-[acyl-carrier-protein] synthase II: AOA12_01475, AOA12_11405, AOA12_18890.
* Alternative to steps 3-4: Acetyl-CoA + Malonyl-[acyl-carrier protein] => Acetoacetyl-[acp]. Acetyl-CoA + Malonyl-[acyl-carrier protein] <=> Acetoacetyl-[acp] + CoA + CO2 (R10707, EC 2.3.1.180). Catalysed by 3-oxoacyl-[acyl-carrier-protein] synthase III: AOA12_09230, AOA12_11395.

[Further reactions]
* Acetoacetyl-[acp] => (3R)-3-Hydroxybutanoyl-[acyl-carrier protein]. (3R)-3-Hydroxybutanoyl-[acyl-carrier protein] + NADP+ <=> Acetoacetyl-[acp] + NADPH + H+ (R04533, EC 1.1.1.100). Catalysed by 3-oxoacyl-[acyl-carrier protein] reductase: AOA12_04725, AOA12_12680, AOA12_20295.
* Butyryl-[acp] + Malonyl-[acyl-carrier protein] => 3-Oxohexanoyl-[acp]. Butyryl-[acp] + Malonyl-[acyl-carrier protein] <=> 3-Oxohexanoyl-[acp] + CO2 + Acyl-carrier protein (R04952, EC 2.3.1.179). Catalysed by 3-oxoacyl-[acyl-carrier-protein] synthase II: AOA12_01475, AOA12_11405, AOA12_18890.
* 3-Oxohexanoyl-[acp] => (3R)-3-Hydroxyhexanoyl-[acyl-carrier protein]. (3R)-3-Hydroxyhexanoyl-[acyl-carrier protein] + NADP+ <=> 3-Oxohexanoyl-[acp] + NADPH + H+ (R04953, EC 1.1.1.100). Catalysed by 3-oxoacyl-[acyl-carrier protein] reductase: AOA12_04725, AOA12_12680, AOA12_20295.
* Hexanoyl-[acp] + Malonyl-[acyl-carrier protein] => 3-Oxooctanoyl-[acp]. Hexanoyl-[acp] + Malonyl-[acyl-carrier protein] <=> 3-Oxooctanoyl-[acp] + CO2 + Acyl-carrier protein (R04957, EC 2.3.1.179). Catalysed by 3-oxoacyl-[acyl-carrier-protein] synthase II: AOA12_01475, AOA12_11405, AOA12_18890.
* 3-Oxooctanoyl-[acp] => (3R)-3-Hydroxyoctanoyl-[acyl-carrier protein]. (3R)-3-Hydroxyoctanoyl-[acyl-carrier protein] + NADP+ <=> 3-Oxooctanoyl-[acp] + NADPH + H+ (R04536, EC 1.1.1.100). Catalysed by 3-oxoacyl-[acyl-carrier protein] reductase: AOA12_04725, AOA12_12680, AOA12_20295.
* Octanoyl-[acp] + Malonyl-[acyl-carrier protein] => 3-Oxodecanoyl-[acp]. Octanoyl-[acp] + Malonyl-[acyl-carrier protein] <=> 3-Oxodecanoyl-[acp] + CO2 + Acyl-carrier protein (R04960, EC 2.3.1.179). Catalysed by 3-oxoacyl-[acyl-carrier-protein] synthase II: AOA12_01475, AOA12_11405, AOA12_18890.
* 3-Oxodecanoyl-[acp] => (3R)-3-Hydroxydecanoyl-[acyl-carrier protein]. (3R)-3-Hydroxydecanoyl-[acyl-carrier protein] + NADP+ <=> 3-Oxodecanoyl-[acp] + NADPH (R04534, EC 1.1.1.100). Catalysed by 3-oxoacyl-[acyl-carrier protein] reductase: AOA12_04725, AOA12_12680, AOA12_20295.
* Decanoyl-[acp] + Malonyl-[acyl-carrier protein] => 3-Oxododecanoyl-[acp]. Decanoyl-[acp] + Malonyl-[acyl-carrier protein] <=> 3-Oxododecanoyl-[acp] + CO2 + Acyl-carrier protein (R04963, EC 2.3.1.179). Catalysed by 3-oxoacyl-[acyl-carrier-protein] synthase II: AOA12_01475, AOA12_11405, AOA12_18890.
* 3-Oxododecanoyl-[acp] => (3R)-3-Hydroxydodecanoyl-[acyl-carrier protein]. (3R)-3-Hydroxydodecanoyl-[acyl-carrier protein] + NADP+ <=> 3-Oxododecanoyl-[acp] + NADPH + H+ (R04964, EC 1.1.1.100). Catalysed by 3-oxoacyl-[acyl-carrier protein] reductase: AOA12_04725, AOA12_12680, AOA12_20295.
* Dodecanoyl-[acyl-carrier protein] + Malonyl-[acyl-carrier protein] => 3-Oxotetradecanoyl-[acp]. Dodecanoyl-[acyl-carrier protein] + Malonyl-[acyl-carrier protein] <=> 3-Oxotetradecanoyl-[acp] + CO2 + Acyl-carrier protein (R04726, EC 2.3.1.179). Catalysed by 3-oxoacyl-[acyl-carrier-protein] synthase II: AOA12_01475, AOA12_11405, AOA12_18890.
* 3-Oxotetradecanoyl-[acp] => (3R)-3-Hydroxytetradecanoyl-[acyl-carrier protein]. (3R)-3-Hydroxytetradecanoyl-[acyl-carrier protein] + NADP+ <=> 3-Oxotetradecanoyl-[acp] + NADPH + H+ (R04566, EC 1.1.1.100). Catalysed by 3-oxoacyl-[acyl-carrier protein] reductase: AOA12_04725, AOA12_12680, AOA12_20295.
* Tetradecanoyl-[acp] + Malonyl-[acyl-carrier protein] => 3-Oxohexadecanoyl-[acp]. Tetradecanoyl-[acp] + Malonyl-[acyl-carrier protein] <=> 3-Oxohexadecanoyl-[acp] + CO2 + Acyl-carrier protein (R04968, EC 2.3.1.179). Catalysed by 3-oxoacyl-[acyl-carrier-protein] synthase II: AOA12_01475, AOA12_11405, AOA12_18890.
* 3-Oxohexadecanoyl-[acp] => (3R)-3-Hydroxypalmitoyl-[acyl-carrier protein]. (3R)-3-Hydroxypalmitoyl-[acyl-carrier protein] + NADP+ <=> 3-Oxohexadecanoyl-[acp] + NADPH + H+ (R04543, EC 1.1.1.100). Catalysed by 3-oxoacyl-[acyl-carrier protein] reductase: AOA12_04725, AOA12_12680, AOA12_20295.
* (6Z,9Z,12Z,15Z,18Z,21Z)-Tetracosahexaenoyl-CoA => (2E,6Z,9Z,12Z,15Z,18Z,21Z)-Tetracosaheptaenoyl-CoA. (6Z,9Z,12Z,15Z,18Z,21Z)-Tetracosahexaenoyl-CoA + Oxygen <=> (2E,6Z,9Z,12Z,15Z,18Z,21Z)-Tetracosaheptaenoyl-CoA + Hydrogen peroxide (R07934, EC 1.3.3.6). Catalysed by acyl-CoA oxidase: AOA12_21195.
* (6Z,9Z,12Z,15Z,18Z)-Tetracosapentaenoyl-CoA => (2E,6Z,9Z,12Z,15Z,18Z)-Tetracosahexaenoyl-CoA. (6Z,9Z,12Z,15Z,18Z)-Tetracosapentaenoyl-CoA + Oxygen <=> (2E,6Z,9Z,12Z,15Z,18Z)-Tetracosahexaenoyl-CoA + Hydrogen peroxide (R07950, EC 1.3.3.6). Catalysed by acyl-CoA oxidase: AOA12_21195.
* Hexadecanoic acid => Palmitoyl-CoA. ATP + Hexadecanoic acid + CoA <=> AMP + Palmitoyl-CoA + Diphosphate (R01280, EC 6.2.1.3). Catalysed by long-chain-fatty-acid---CoA ligase: AOA12_02610, AOA12_06840, AOA12_08415, AOA12_10335, AOA12_13295.
* Hexadecanoyl-[acp] => 3-Oxostearoyl-[acp]. Hexadecanoyl-[acp] + Malonyl-[acyl-carrier protein] <=> 3-Oxostearoyl-[acp] + Acyl-carrier protein + CO2 (R07762, EC 2.3.1.179). Catalysed by 3-oxoacyl-[acyl-carrier-protein] synthase II: AOA12_01475, AOA12_11405, AOA12_18890.
* 3-Oxostearoyl-[acp] => (3R)-3-Hydroxyoctadecanoyl-[acyl-carrier protein]. 3-Oxostearoyl-[acp] + NADPH + H+ <=> (3R)-3-Hydroxyoctadecanoyl-[acyl-carrier protein] + NADP+ (R07763, EC 1.1.1.100). Catalysed by 3-oxoacyl-[acyl-carrier protein] reductase: AOA12_04725, AOA12_12680, AOA12_20295.

This pathway is Fatty acid metabolism - Microbacterium sp. No. 7.
KEGG pathway mio01212
Class: Pathway map

[Modules complete in this genome]
* beta-Oxidation, acyl-CoA synthesis (M00086)
* beta-Oxidation (M00087)

[Related pathways]
* Citrate cycle (TCA cycle)
